A KEGG organism pathway
Organism: Escherichia coli O25b:K100:H4-ST131 EC958 (UPEC) (Prokaryotes > Bacteria > Enterobacteria > Escherichia)
Genes are placed on KEGG's reference pathway by orthology. The organism may not use every step.

[Reaction sequence 1]
Step 1: UDP-N-acetyl-alpha-D-glucosamine => UDP-3-O-(3-hydroxytetradecanoyl)-N-acetylglucosamine. (3R)-3-Hydroxytetradecanoyl-[acyl-carrier protein] + UDP-N-acetyl-alpha-D-glucosamine <=> Acyl-carrier protein + UDP-3-O-(3-hydroxytetradecanoyl)-N-acetylglucosamine (R04567, EC 2.3.1.129). Catalysed by UDP-N-acetylglucosamine acyltransferase: lpxA (EC958_0327).
Step 2: UDP-3-O-(3-hydroxytetradecanoyl)-N-acetylglucosamine => UDP-3-O-(3-hydroxytetradecanoyl)-D-glucosamine. UDP-3-O-(3-hydroxytetradecanoyl)-N-acetylglucosamine + H2O <=> UDP-3-O-(3-hydroxytetradecanoyl)-D-glucosamine + Acetate (R04587, EC 3.5.1.108). Catalysed by UDP-3-O-[3-hydroxymyristoyl] N-acetylglucosamine deacetylase: lpxC (EC958_0236).
Step 3: UDP-3-O-(3-hydroxytetradecanoyl)-D-glucosamine => UDP-2,3-bis(3-hydroxytetradecanoyl)glucosamine. UDP-3-O-(3-hydroxytetradecanoyl)-D-glucosamine + (3R)-3-Hydroxytetradecanoyl-[acyl-carrier protein] <=> UDP-2,3-bis(3-hydroxytetradecanoyl)glucosamine + Acyl-carrier protein (R04550, EC 2.3.1.191). Catalysed by UDP-3-O-[3-hydroxymyristoyl] glucosamine N-acyltransferase: lpxD (EC958_0325).
Step 4: UDP-2,3-bis(3-hydroxytetradecanoyl)glucosamine => Lipid X. UDP-2,3-bis(3-hydroxytetradecanoyl)glucosamine + H2O <=> UMP + Lipid X (R04549, EC 3.6.1.54). Catalysed by UDP-2,3-diacylglucosamine hydrolase: ybbF (EC958_0663).
Step 5: UDP-2,3-bis(3-hydroxytetradecanoyl)glucosamine + Lipid X => Lipid A disaccharide. UDP-2,3-bis(3-hydroxytetradecanoyl)glucosamine + Lipid X <=> UDP + Lipid A disaccharide (R04606, EC 2.4.1.182). Catalysed by lipid-A-disaccharide synthase: lpxB (EC958_0328).
Step 6: Lipid A disaccharide => 2,3,2'3'-Tetrakis(3-hydroxytetradecanoyl)-D-glucosaminyl-1,6-beta-D-glucosamine 1,4'-bisphosphate. ATP + Lipid A disaccharide <=> ADP + 2,3,2'3'-Tetrakis(3-hydroxytetradecanoyl)-D-glucosaminyl-1,6-beta-D-glucosamine 1,4'-bisphosphate (R04657, EC 2.7.1.130). Catalysed by tetraacyldisaccharide 4'-kinase: lpxK (EC958_1125).
Step 7: 2,3,2'3'-Tetrakis(3-hydroxytetradecanoyl)-D-glucosaminyl-1,6-beta-D-glucosamine 1,4'-bisphosphate => 3-Deoxy-D-manno-octulosonyl-lipid IV(A). 2,3,2'3'-Tetrakis(3-hydroxytetradecanoyl)-D-glucosaminyl-1,6-beta-D-glucosamine 1,4'-bisphosphate + CMP-3-deoxy-D-manno-octulosonate <=> 3-Deoxy-D-manno-octulosonyl-lipid IV(A) + CMP (R04658, EC 2.4.99.12). Catalysed by 3-deoxy-D-manno-octulosonic-acid transferase: kdtA (EC958_4041).
Step 8: 3-Deoxy-D-manno-octulosonyl-lipid IV(A) => KDO2-lipid IVA. 3-Deoxy-D-manno-octulosonyl-lipid IV(A) + CMP-3-deoxy-D-manno-octulosonate <=> KDO2-lipid IVA + CMP (R05074, EC 2.4.99.13). Catalysed by 3-deoxy-D-manno-octulosonic-acid transferase: kdtA.
Step 9: KDO2-lipid IVA => Lauroyl-KDO2-lipid IV(A). Dodecanoyl-[acyl-carrier protein] + KDO2-lipid IVA <=> Lauroyl-KDO2-lipid IV(A) + Acyl-carrier protein (R05146, EC 2.3.1.241). Catalysed by Kdo2-lipid IVA lauroyltransferase/acyltransferase: htrB (EC958_1248).
Step 10: Lauroyl-KDO2-lipid IV(A) => KDO2-lipid A. Tetradecanoyl-[acp] + Lauroyl-KDO2-lipid IV(A) <=> KDO2-lipid A + Acyl-carrier protein (R05075, EC 2.3.1.243). Catalysed by lauroyl-Kdo2-lipid IVA myristoyltransferase: msbB (EC958_2076).

[Further reactions]
  1-Dephospho-KDO2-lipid A => 1-PEtN-KDO2-lipid A. Phosphatidylethanolamine + 1-Dephospho-KDO2-lipid A <=> Diacylglycerol + 1-PEtN-KDO2-lipid A (R12202, EC 2.7.8.43). Catalysed by lipid A ethanolaminephosphotransferase: yjdB (EC958_4594).
  Undecaprenyl phosphate alpha-L-Ara4N + 2,3,2'3'-Tetrakis(3-hydroxytetradecanoyl)-D-glucosaminyl-1,6-beta-D-glucosamine 1,4'-bisphosphate => Lipid IIA. Undecaprenyl phosphate alpha-L-Ara4N + 2,3,2'3'-Tetrakis(3-hydroxytetradecanoyl)-D-glucosaminyl-1,6-beta-D-glucosamine 1,4'-bisphosphate <=> Lipid IIA + di-trans,poly-cis-Undecaprenyl phosphate (R09773, EC 2.4.2.43). Catalysed by 4-amino-4-deoxy-L-arabinose transferase: yfbI (EC958_2595).
  Lipid IIA => Lipid IIB. Palmitoylphosphatidylcholine + Lipid IIA <=> 2-Acyl-sn-glycero-3-phosphocholine + Lipid IIB (R12206, EC 2.3.1.251). Catalysed by lipid IVA palmitoyltransferase: crcA (EC958_0741).
  2,3,2'3'-Tetrakis(3-hydroxytetradecanoyl)-D-glucosaminyl-1,6-beta-D-glucosamine 1,4'-bisphosphate => Lipid IVB. Palmitoylphosphatidylcholine + 2,3,2'3'-Tetrakis(3-hydroxytetradecanoyl)-D-glucosaminyl-1,6-beta-D-glucosamine 1,4'-bisphosphate <=> 2-Acyl-sn-glycero-3-phosphocholine + Lipid IVB (R12187, EC 2.3.1.251). Catalysed by lipid IVA palmitoyltransferase: crcA.
  Undecaprenyl phosphate alpha-L-Ara4N + Lipid IVB => Lipid IIB. Undecaprenyl phosphate alpha-L-Ara4N + Lipid IVB <=> Lipid IIB + di-trans,poly-cis-Undecaprenyl phosphate (R12207, EC 2.4.2.43). Catalysed by 4-amino-4-deoxy-L-arabinose transferase: yfbI.
  Deacyl-lipid IVA => Deacyl-lipid IVB. Palmitoylphosphatidylcholine + Deacyl-lipid IVA <=> 2-Acyl-sn-glycero-3-phosphocholine + Deacyl-lipid IVB (R12200, EC 2.3.1.251). Catalysed by lipid IVA palmitoyltransferase: crcA.
  KDO2-lipid IVA => (9Z)-Hexadec-9-enoyl-KDO2-lipid IV(A). Hexadecenoyl-[acyl-carrier protein] + KDO2-lipid IVA <=> (9Z)-Hexadec-9-enoyl-KDO2-lipid IV(A) + Acyl-carrier protein (R10906, EC 2.3.1.242). Catalysed by KDO2-lipid IV(A) palmitoleoyltransferase: EC958_4999.
  (9Z)-Hexadec-9-enoyl-KDO2-lipid IV(A) => Palmitoleoyl-myristoyl-KDO2-lipid A. Tetradecanoyl-[acp] + (9Z)-Hexadec-9-enoyl-KDO2-lipid IV(A) <=> Palmitoleoyl-myristoyl-KDO2-lipid A + Acyl-carrier protein (R12197, EC 2.3.1.243). Catalysed by lauroyl-Kdo2-lipid IVA myristoyltransferase: msbB.
  Undecaprenyl phosphate alpha-L-Ara4N + KDO2-lipid A => alpha-Kdo-(2->4)-alpha-Kdo-(2->6)-[4-P-L-Ara4N]-lipid A. KDO2-lipid A + Undecaprenyl phosphate alpha-L-Ara4N <=> alpha-Kdo-(2->4)-alpha-Kdo-(2->6)-[4-P-L-Ara4N]-lipid A + di-trans,poly-cis-Undecaprenyl phosphate (R09781, EC 2.4.2.43). Catalysed by 4-amino-4-deoxy-L-arabinose transferase: yfbI.
  KDO2-lipid A => KDO2-lipid A 1-diphosphate. di-trans,poly-cis-Undecaprenyl diphosphate + KDO2-lipid A <=> di-trans,poly-cis-Undecaprenyl phosphate + KDO2-lipid A 1-diphosphate (R11186, EC 2.7.4.29). Catalysed by Kdo2-lipid A phosphotransferase: EC958_2512.
  KDO2-lipid A => PEtN-KDO2-lipid A. Phosphatidylethanolamine + KDO2-lipid A <=> 1,2-Diacyl-sn-glycerol + PEtN-KDO2-lipid A (R11204, EC 2.7.8.42). Catalysed by KDO II ethanolaminephosphotransferase: yhjW (EC958_3952).
  KDO2-lipid A => KDO2-lipid A 1-(2-aminoethyl diphosphate). Phosphatidylethanolamine + KDO2-lipid A <=> Diacylglycerol + KDO2-lipid A 1-(2-aminoethyl diphosphate) (R11555, EC 2.7.8.43). Catalysed by lipid A ethanolaminephosphotransferase: yjdB.
  KDO2-lipid A 1-(2-aminoethyl diphosphate) => KDO2-lipid A 1,4'-bis(2-aminoethyl diphosphate). Phosphatidylethanolamine + KDO2-lipid A 1-(2-aminoethyl diphosphate) <=> Diacylglycerol + KDO2-lipid A 1,4'-bis(2-aminoethyl diphosphate) (R11557, EC 2.7.8.43). Catalysed by lipid A ethanolaminephosphotransferase: yjdB.
  KDO2-lipid A => C16-KDO2-lipid A. Palmitoylphosphatidylcholine + KDO2-lipid A <=> 2-Acyl-sn-glycero-3-phosphocholine + C16-KDO2-lipid A (R12211, EC 2.3.1.251). Catalysed by lipid IVA palmitoyltransferase: crcA.
  Octadecanoyl-[acyl-carrier protein] + H. pylori KDO2-lipid IVA <=> Stearoyl-KDO2-lipid IVA + Acyl-carrier protein (R12193, EC 2.3.1.-). Catalysed by Kdo2-lipid IVA lauroyltransferase/acyltransferase: htrB.
  3-Deoxy-D-manno-octulosonyl-lipid IV(A) + CMP-3-deoxy-D-manno-octulosonate <=> Di[3-deoxy-D-manno-octulosonyl]-lipid IV(A) + CMP (R06285, EC 2.4.99.13). Catalysed by 3-deoxy-D-manno-octulosonic-acid transferase: kdtA.

[Other genes on the map]
  rfaB (EC958_4035): UDP-D-galactose:(glucosyl)LPS alpha-1,6-D-galactosyltransferase [K02840; EC 2.4.1.-]
  rfaC (EC958_4028): lipopolysaccharide heptosyltransferase I [K02841; EC 2.4.99.23]
  rfaF (EC958_4027): lipopolysaccharide heptosyltransferase II [K02843; EC 2.4.99.24]
  rfaG (EC958_4038): UDP-glucose:(heptosyl)LPS alpha-1,3-glucosyltransferase [K02844; EC 2.4.1.-]
  waaL (EC958_4029): O-antigen ligase [K02847; EC 2.4.99.26]
  rfaP (EC958_4037): lipopolysaccharide core heptose(I) kinase [K02848; EC 2.7.1.235]
  rfaQ (EC958_4039): lipopolysaccharide heptosyltransferase III [K02849; EC 2.4.99.25]
  rfaY (EC958_4032): heptose II phosphotransferase [K02850; EC 2.7.1.-]
  rafI (EC958_4034): UDP-glucose:(glucosyl)LPS alpha-1,3-glucosyltransferase [K03275; EC 2.4.1.-]
  rfaJ (EC958_4033): UDP-glucose/galactose:(glucosyl)LPS alpha-1,2-glucosyl/galactosyltransferase [K03276; EC 2.4.1.-]
  waaU (EC958_4030): heptosyltransferase IV [K03277; EC 2.4.-.-]
  rfaZ (EC958_4031): KDO transferase III [K12981; EC 2.4.99.-]
  rfaS (EC958_4036): 1,5-rhamnosyltransferase [K12986; EC 2.4.1.-]
  yijP (EC958_4441): heptose-I-phosphate ethanolaminephosphotransferase [K19353; EC 2.7.8.-]
  yibD (EC958_4023): heptose III glucuronosyltransferase [K19354; EC 2.4.1.-]

The pathway described above: Lipopolysaccharide biosynthesis - Escherichia coli O25b:K100:H4-ST131 EC958 (UPEC)
KEGG pathway ecos00540
Class: Metabolism > Glycan biosynthesis and metabolism

[Modules complete in this genome]
  KDO2-lipid A biosynthesis, Raetz pathway, LpxL-LpxM type (M00060)
